One subsystem of Gut microbiome atlas model msp_0086, a genome-scale metabolic model of [Clostridium] symbiosum (metagenomic species pangenome msp_0086): 10 reactions.
The model file names no subsystems; reactions are grouped by the subsystem or pathway that their identifiers have in BiGG, VMH, KEGG or MetaCyc, so a group may be only a fragment of its pathway.

reaction | equation | compartment | EC | gene rule | PMID
Acetyl-CoA:acetyl-CoA C-acetyltransferase | CoA + 3-Oxohexanoyl-CoA => Acetyl-CoA + Butyryl-CoA | cytosol | 2.3.1.9, 2.3.1.16 | - | -
Palmitoyl-CoA hydrolase | H2O + Palmitoyl-CoA => CoA + H+ + Palmitate | cytosol | 3.1.2.2, 3.1.2.22 | - | -
(S)-3-Hydroxydodecanoyl-CoA hydro-lyase | (S)-3-Hydroxydodecanoyl-CoA <=> H2O + (2E)-Dodecenoyl-CoA | cytosol | 4.2.1.17, 4.2.1.74 | - | -
(S)-3-Hydroxyhexadecanoyl-CoA hydro-lyase | (S)-3-Hydroxyhexadecanoyl-CoA <=> H2O + (2E)-Hexadecenoyl-CoA | cytosol | 4.2.1.17, 4.2.1.74 | - | -
(S)-3-Hydroxytetradecanoyl-CoA hydro-lyase | (S)-3-Hydroxytetradecanoyl-CoA <=> H2O + (2E)-Tetradecenoyl-CoA | cytosol | 4.2.1.17, 4.2.1.74 | - | -
(S)-Hydroxydecanoyl-CoA hydro-lyase | (S)-Hydroxydecanoyl-CoA <=> H2O + (2E)-Decenoyl-CoA | cytosol | 4.2.1.17, 4.2.1.74 | - | -
(S)-Hydroxyoctanoyl-CoA hydro-lyase | (S)-Hydroxyoctanoyl-CoA <=> H2O + (2E)-Octenoyl-CoA | cytosol | 4.2.1.17, 4.2.1.74 | - | -
(S)-Hydroxyhexanoyl-CoA hydro-lyase | (S)-Hydroxyhexanoyl-CoA <=> H2O + (2E)-Hexenoyl-CoA | cytosol | 4.2.1.17, 4.2.1.74 | - | -
(3R)-3-Hydroxyacyl-CoA:NADP+ oxidoreductase | NADPH + H+ + 3-Oxoacyl-CoA => NADP + (R)-3-Hydroxyacyl-CoA | cytosol | 1.1.1.36 | - | -
(3S)-3-Hydroxyacyl-CoA hydro-lyase | (S)-3-Hydroxyacyl-CoA <=> H2O + trans-2-Enoyl-CoA | cytosol | 4.2.1.17, 4.2.1.74 | - | -

Subsystem: Fatty acid elongation